One subsystem of AGORA2 Acinetobacter calcoaceticus NIPH 13, a genome-scale metabolic model of Acinetobacter calcoaceticus NIPH 13, version 2.01: 192 reactions and 61 genes (part 1 of 2).

1. 2-Acyl-1-(1-alkenyl)-sn-glycero-3-phosphate hydrolase
   2-Acyl-1-(1-Alkenyl)-Sn-Glycero-3-Phosphate + H2O <-> 1-Alkenyl-2-acylglycerol + 2 H+ + phosphate  (cytosol)
   Genes: WP_004641546.1

2. CDPcholine:1-alkenyl-2-acylglycerol cholinephosphotransferase
   1-Alkenyl-2-acylglycerol + CDPcholine <-> Choline plasmalogen + CMP + H+  (cytosol)
   Genes: WP_004642692.1

3. Alkyl Acylglycerol Phosphoethanolamine Transferase
   1-alkyl 2-acylglycerol + CDP-ethanolamine(1-) + H+ -> 1-alkyl 2-acylglycerol 3-phosphoethanolamine + CMP + H2O  (cytosol)
   Genes: mraY or F997_RS02600

4. Acetyl-CoA:1-alkyl-sn-glycero-3-phosphate 2-O-acetyltransferase
   1-alkyl-sn-glycerol 3-phosphate(1-) + Acetyl-CoA + H+ <-> 2-Acetyl-1-alkyl-sn-glycero-3-phosphate + CoA  (cytosol)
   Genes: F997_RS02265 or WP_004641951.1 or F997_RS09590 or WP_004639624.1

5. 14-methyl-hexa-decanoyl-ACP[acyl-carrier-protein] transferase, EC 2.3.1.180
   14-methyl-hexa-decanoyl-ACP + CoA <-> acyl carrier protein + fa12coa,Anteiso-C17:0 CoA Anteisoheptadecanoyl-CoA  (cytosol)
   Genes: fabD or F997_RS08140 or F997_RS11805

6. 2-methylbutanoyl-CoA[acyl-carrier-protein] transferase, EC 2.3.1.180
   2-methylbutanoyl-CoA(4-) + acyl carrier protein <-> 2-methylbutanoyl-ACP,2-methylbutyryl-ACP + CoA  (cytosol)
   Genes: F997_RS08140 or F997_RS11805 or fabD

7. 12-methyl-tetra-decanoyl-ACP[acyl-carrier-protein] transferase, EC 2.3.1.180
   12-methyl-tetra-decanoyl-ACP + CoA <-> acyl carrier protein + fa4coa,Anteiso-C15:0 CoA Anteisopentadecanoyl-CoA  (cytosol)
   Genes: F997_RS11805 or F997_RS08140 or fabD

8. 2-methylpropionyl-CoA[acyl-carrier-protein] transferase, EC 2.3.1.180
   acyl carrier protein + isobutyryl-CoA(4-) <-> 2-methylpropionyl-ACP,isobutyryl-ACP + CoA  (cytosol)
   Genes: F997_RS08140 or F997_RS11805 or fabD

9. 14-methyl-pentadecanoyl-ACP[acyl-carrier-protein] transferase, EC 2.3.1.180
   14-methyl-pentadecanoyl-ACP + CoA <-> acyl carrier protein + fa6coa,Iso-C16:0 CoA Isohexadecanoyl-CoA  (cytosol)
   Genes: fabD or F997_RS11805 or F997_RS08140

10. 15-methyl-hexa-decanoyl-ACP[acyl-carrier-protein] transferase, EC 2.3.1.180
   15-methyl-hexa-decanoyl-ACP + CoA <-> acyl carrier protein + fa11coa, Iso-C17:0 CoA Isoheptadecanoyl-CoA  (cytosol)
   Genes: fabD or F997_RS08140 or F997_RS11805

11. 13-methyl-tetra-decanoyl-ACP[acyl-carrier-protein] transferase, EC 2.3.1.180
   13-methyl-tetra-decanoyl-ACP + CoA <-> acyl carrier protein + fa3coa,Iso-C15:0 CoA Isopentadecanoyl-CoA  (cytosol)
   Genes: F997_RS11805 or F997_RS08140 or fabD

12. 12-methyl-tridecanoyl-ACP[acyl-carrier-protein] transferase, EC 2.3.1.180
   12-methyl-tridecanoyl-ACP + CoA <-> acyl carrier protein + fa1coa,Iso-C14:0 CoA Isotetradecanoyl-CoA  (cytosol)
   Genes: fabD or F997_RS08140 or F997_RS11805

13. 3-methylbutanoyl-CoA[acyl-carrier-protein] transferase, EC 2.3.1.180
   acyl carrier protein + Isovaleryl-CoA <-> 3-methylbutanoyl-ACP,isovaleryl-ACP + CoA  (cytosol)
   Genes: fabD or F997_RS08140 or F997_RS11805

14. hexadecanoyl-ACP[acyl-carrier-protein] transferase, EC 2.3.1.180
   CoA + Palmitoyl-ACP (n-C16:0ACP) <-> acyl carrier protein + Palmitoyl-CoA (n-C16:0CoA)  (cytosol)
   Genes: F997_RS11805 or F997_RS08140 or fabD

15. stearyl-ACP[acyl-carrier-protein] transferase, EC 2.3.1.180
   CoA + Octadecanoyl-ACP (n-C18:0ACP) <-> acyl carrier protein + Stearoyl-CoA (n-C18:0CoA)  (cytosol)
   Genes: fabD or F997_RS11805 or F997_RS08140

16. tetradecanoyl-ACP[acyl-carrier-protein] transferase, EC 2.3.1.180
   CoA + Myristoyl-ACP (n-C14:0ACP) <-> acyl carrier protein + Tetradecanoyl-CoA (n-C14:0CoA)  (cytosol)
   Genes: F997_RS08140 or F997_RS11805 or fabD

17. myristoyl-1-acylglycerol-3-phosphate O-acyltransferase, EC 2.3.1.51
   1-tetradecanoyl-sn-glycerol 3-phosphate + Tetradecanoyl-CoA (n-C14:0CoA) -> CoA + 1,2-ditetradecanoyl-sn-glycerol 3-phosphate  (cytosol)
   Genes: F997_RS01315 or F997_RS00155

18. CDP-diacylglycerol synthetase (n-C14:0), EC 2.7.7.41
   CTP + H+ + 1,2-ditetradecanoyl-sn-glycerol 3-phosphate -> CDP-1,2-ditetradecanoylglycerol + Diphosphate  (cytosol)
   Genes: WP_003652182.1 or F997_RS14795

19. Phosphatidylglycerol synthase (n-C14:0), EC 2.7.8.5
   CDP-1,2-ditetradecanoylglycerol + Glycerol 3-phosphate -> CMP + H+ + Phosphatidylglycerophosphate (ditetradecanoyl, n-C14:0)  (cytosol)
   Genes: pgsA or F997_RS05755

20. phosphatidylglycerol phosphate phosphatase (n-C14:0), EC 3.1.3.27
   H2O + Phosphatidylglycerophosphate (ditetradecanoyl, n-C14:0) -> Phosphatidylglycerol (ditetradecanoyl, n-C14:0) + phosphate  (cytosol)
   Genes: F997_RS03675 or WP_004640104.1

21. myristoyl-cardiolipin synthase, EC 2.7.8.-
   2 Phosphatidylglycerol (ditetradecanoyl, n-C14:0) <-> cardiolipin (tetratetradecanoyl, n-C14:0) + Glycerol  (cytosol)
   Genes: F997_RS13435 or F997_RS00160

22. palmitoyl-cardiolipin synthase, EC 2.7.8.-
   2 Phosphatidylglycerol (dihexadecanoyl, n-C16:0) <-> cardiolipin (tetrahexadecanoyl, n-C16:0) + Glycerol  (cytosol)
   Genes: F997_RS00160 or F997_RS13435

23. stearoyl-cardiolipin synthase, EC 2.7.8.-
   2 Phosphatidylglycerol (dioctadecanoyl, n-C18:0) <-> cardiolipin (tetraoctadecanoyl, n-C18:0) + Glycerol  (cytosol)
   Genes: F997_RS13435 or F997_RS00160

24. anteisopentadecanoyl-cardiolipin synthase, EC 2.7.8.-
   2 Phosphatidylglycerol (12-methyl-tetradecanoyl, anteiso-C15) <-> cardiolipin (12-methyl-tetradecanoyl, anteiso-C15) + Glycerol  (cytosol)
   Genes: F997_RS13435 or F997_RS00160

25. anteisoheptadecanoyl-cardiolipin synthase, EC 2.7.8.-
   2 Phosphatidylglycerol (14-methyl-hexadecanoyl, anteiso-C17) <-> cardiolipin (14-methyl-hexadecanoyl, anteiso-C17) + Glycerol  (cytosol)
   Genes: F997_RS13435 or F997_RS00160

26. isotetradecanoyl-cardiolipin synthase, EC 2.7.8.-
   2 Phosphatidylglycerol (12-methyltridecanoyl, iso-C14) <-> cardiolipin (12-methyl-tridecanoyl, iso-C14) + Glycerol  (cytosol)
   Genes: F997_RS00160 or F997_RS13435

27. isopentadecanoyl-cardiolipin synthase, EC 2.7.8.-
   2 Phosphatidylglycerol (13-methyltetradecanoyl, iso-C15) <-> cardiolipin (13-methyl-tetradecanoyl, iso-C15) + Glycerol  (cytosol)
   Genes: F997_RS00160 or F997_RS13435

28. isohexadecanoyl-cardiolipin synthase, EC 2.7.8.-
   2 Phosphatidylglycerol (14-methylpentadecanoyl, iso-C16) <-> cardiolipin (14-methyl-pentadecanoyl, iso-C16) + Glycerol  (cytosol)
   Genes: F997_RS13435 or F997_RS00160

29. isoheptadecanoyl-cardiolipin synthase, EC 2.7.8.-
   2 Phosphatidylglycerol (15-methyl-hexadecanoyl, iso-C17) <-> cardiolipin (15-methyl-hexadecanoyl, iso-C17) + Glycerol  (cytosol)
   Genes: F997_RS00160 or F997_RS13435

30. Glycerol Kinase, EC 2.7.1.30
   ATP + Glycerol -> ADP + Glycerol 3-phosphate + H+  (cytosol)
   Genes: WP_035361062.1 or F997_RS18365

31. glycerol-3-phosphate acyltransferase (C12:0), EC 2.3.1.15
   Dodecanoyl-ACP (n-C12:0ACP) + Glycerol 3-phosphate -> 1-acyl-sn-glycerol 3-phosphate(2-) + acyl carrier protein  (cytosol)
   Genes: F997_RS02040

32. 1-tetradecanoyl-sn-glycerol 3-phosphate O-acyltransferase (n-C12:0), EC 2.3.1.51
   1-acyl-sn-glycerol 3-phosphate(2-) + Dodecanoyl-ACP (n-C12:0ACP) -> acyl carrier protein + 1,2-didodecanoyl-sn-glycerol 3-phosphate  (cytosol)
   Genes: F997_RS00155 or F997_RS01315

33. CDP-diacylglycerol synthetase (n-C12:0), EC 2.7.7.41
   CTP + H+ + 1,2-didodecanoyl-sn-glycerol 3-phosphate -> CDP-1,2-didodecanoylglycerol + Diphosphate  (cytosol)
   Genes: WP_003652182.1 or F997_RS14795

34. Phosphatidylglycerol synthase (n-C12:0), EC 2.7.8.5
   CDP-1,2-didodecanoylglycerol + Glycerol 3-phosphate -> CMP + H+ + Phosphatidylglycerophosphate (didodecanoyl, n-C12:0)  (cytosol)
   Genes: F997_RS05755 or pgsA

35. phosphatidylglycerol phosphate phosphatase (n-C14:0), EC 3.1.3.27
   H2O + Phosphatidylglycerophosphate (didodecanoyl, n-C12:0) -> Phosphatidylglycerol (didodecanoyl, n-C12:0) + phosphate  (cytosol)
   Genes: F997_RS03675 or WP_004640104.1

36. Phosphatidylserine syntase (n-C12:0), EC 2.7.8.8
   CDP-1,2-didodecanoylglycerol + L-serine -> CMP + H+ + phosphatidylserine (didodecanoyl, n-C12:0)  (cytosol)
   Genes: WP_004639460.1 or F997_RS01670

37. Phosphatidylserine decarboxylase (n-C12:0), EC 4.1.1.65
   H+ + phosphatidylserine (didodecanoyl, n-C12:0) -> CO2 + phosphatidylethanolamine (didodecanoyl, n-C12:0)  (cytosol)
   Genes: F997_RS03610 or WP_004640081.1

38. Lysophospholipase L1 (2-acylglycerophosphotidate, n-C12:0), EC 3.1.1.5
   1-acyl-sn-glycerol 3-phosphate(2-) + H2O -> laurate + Glycerol 3-phosphate + H+  (cytosol)
   Genes: WP_003652284.1 or F997_RS15135 or F997_RS15445 or WP_003655110.1 or F997_RS16615 or F997_RS16825

39. glycerol-3-phosphate acyltransferase (C14:0), EC 2.3.1.15
   Glycerol 3-phosphate + Myristoyl-ACP (n-C14:0ACP) -> 1-tetradecanoyl-sn-glycerol 3-phosphate + acyl carrier protein  (cytosol)
   Genes: F997_RS02040

40. 1-tetradecanoyl-sn-glycerol 3-phosphate O-acyltransferase (n-C14:0), EC 2.3.1.51
   1-tetradecanoyl-sn-glycerol 3-phosphate + Myristoyl-ACP (n-C14:0ACP) -> acyl carrier protein + 1,2-ditetradecanoyl-sn-glycerol 3-phosphate  (cytosol)
   Genes: F997_RS01315 or F997_RS00155

41. Lysophospholipase L1 (2-acylglycerophosphotidate, n-C14:0), EC 3.1.1.5
   1-tetradecanoyl-sn-glycerol 3-phosphate + H2O -> Glycerol 3-phosphate + H+ + tetradecanoate (n-C14:0)  (cytosol)
   Genes: WP_003655110.1 or F997_RS16825 or F997_RS16615 or WP_003652284.1 or F997_RS15135 or F997_RS15445

42. glycerol-3-phosphate acyltransferase (C14:1), EC 2.3.1.15
   Glycerol 3-phosphate + cis-tetradec-7-enoyl-[acyl-carrier protein] (n-C14:1) -> 1-tetradec-7-enoyl-sn-glycerol 3-phosphate + acyl carrier protein  (cytosol)
   Genes: F997_RS02040

43. 1-tetradec-7-enoyl-sn-glycerol 3-phosphate O-acyltransferase (n-C14:1), EC 2.3.1.51
   1-tetradec-7-enoyl-sn-glycerol 3-phosphate + cis-tetradec-7-enoyl-[acyl-carrier protein] (n-C14:1) -> acyl carrier protein + 1,2-ditetradec-7-enoyl-sn-glycerol 3-phosphate  (cytosol)
   Genes: F997_RS00155 or F997_RS01315

44. CDP-diacylglycerol synthetase (n-C14:1), EC 2.7.7.41
   CTP + H+ + 1,2-ditetradec-7-enoyl-sn-glycerol 3-phosphate -> CDP-1,2-ditetradec-7-enoylglycerol + Diphosphate  (cytosol)
   Genes: F997_RS14795 or WP_003652182.1

45. Phosphatidylglycerol synthase (n-C14:1), EC 2.7.8.5
   CDP-1,2-ditetradec-7-enoylglycerol + Glycerol 3-phosphate -> CMP + H+ + Phosphatidylglycerophosphate (ditetradec-7-enoyl, n-C14:1)  (cytosol)
   Genes: pgsA or F997_RS05755

46. phosphatidylglycerol phosphate phosphatase (n-C14:1), EC 3.1.3.27
   H2O + Phosphatidylglycerophosphate (ditetradec-7-enoyl, n-C14:1) -> Phosphatidylglycerol (ditetradec-7-enoyl, n-C14:1) + phosphate  (cytosol)
   Genes: F997_RS03675 or WP_004640104.1

47. Phosphatidylserine syntase (n-C14:1), EC 2.7.8.8
   CDP-1,2-ditetradec-7-enoylglycerol + L-serine -> CMP + H+ + phosphatidylserine (ditetradec-7-enoyl, n-C14:1)  (cytosol)
   Genes: WP_004639460.1 or F997_RS01670

48. Phosphatidylserine decarboxylase (n-C14:1), EC 4.1.1.65
   H+ + phosphatidylserine (ditetradec-7-enoyl, n-C14:1) -> CO2 + phosphatidylethanolamine (ditetradec-7-enoyl, n-C14:1)  (cytosol)
   Genes: F997_RS03610 or WP_004640081.1

49. Lysophospholipase L1 (2-acylglycerophosphotidate, n-C14:1), EC 3.1.1.5
   1-tetradec-7-enoyl-sn-glycerol 3-phosphate + H2O -> Glycerol 3-phosphate + H+ + tetradecenoate (n-C14:1)  (cytosol)
   Genes: WP_003655110.1 or F997_RS16825 or F997_RS16615 or WP_003652284.1 or F997_RS15445 or F997_RS15135

50. glycerol-3-phosphate acyltransferase (C16:0), EC 2.3.1.15
   Glycerol 3-phosphate + Palmitoyl-ACP (n-C16:0ACP) -> 1-hexadecanoyl-sn-glycerol 3-phosphate + acyl carrier protein  (cytosol)
   Genes: F997_RS02040

51. palmitoyl-1-acylglycerol-3-phosphate O-acyltransferase, EC 2.3.1.51
   1-hexadecanoyl-sn-glycerol 3-phosphate + Palmitoyl-CoA (n-C16:0CoA) -> CoA + 1,2-dihexadecanoyl-sn-glycerol 3-phosphate  (cytosol)
   Genes: F997_RS00155 or F997_RS01315

52. CDP-diacylglycerol synthetase (n-C16:0), EC 2.7.7.41
   CTP + H+ + 1,2-dihexadecanoyl-sn-glycerol 3-phosphate -> CDP-1,2-dihexadecanoylglycerol + Diphosphate  (cytosol)
   Genes: WP_003652182.1 or F997_RS14795

53. Phosphatidylglycerol synthase (n-C16:0), EC 2.7.8.5
   CDP-1,2-dihexadecanoylglycerol + Glycerol 3-phosphate -> CMP + H+ + Phosphatidylglycerophosphate (dihexadecanoyl, n-C16:0)  (cytosol)
   Genes: F997_RS05755 or pgsA

54. phosphatidylglycerol phosphate phosphatase (n-C16:0), EC 3.1.3.27
   H2O + Phosphatidylglycerophosphate (dihexadecanoyl, n-C16:0) -> Phosphatidylglycerol (dihexadecanoyl, n-C16:0) + phosphate  (cytosol)
   Genes: F997_RS03675 or WP_004640104.1

55. Phosphatidylserine syntase (n-C16:0), EC 2.7.8.8
   CDP-1,2-dihexadecanoylglycerol + L-serine -> CMP + H+ + phosphatidylserine (dihexadecanoyl, n-C16:0)  (cytosol)
   Genes: F997_RS01670 or WP_004639460.1

56. Phosphatidylserine decarboxylase (n-C16:0), EC 4.1.1.65
   H+ + phosphatidylserine (dihexadecanoyl, n-C16:0) -> CO2 + phosphatidylethanolamine (dihexadecanoyl, n-C16:0)  (cytosol)
   Genes: F997_RS03610 or WP_004640081.1

57. 1-hexadecanoyl-sn-glycerol 3-phosphate O-acyltransferase (n-C16:0), EC 2.3.1.51
   1-hexadecanoyl-sn-glycerol 3-phosphate + Palmitoyl-ACP (n-C16:0ACP) -> acyl carrier protein + 1,2-dihexadecanoyl-sn-glycerol 3-phosphate  (cytosol)
   Genes: F997_RS00155 or F997_RS01315

58. Lysophospholipase L1 (2-acylglycerophosphotidate, n-C16:0), EC 3.1.1.5
   1-hexadecanoyl-sn-glycerol 3-phosphate + H2O -> Glycerol 3-phosphate + H+ + Hexadecanoate (n-C16:0)  (cytosol)
   Genes: F997_RS15445 or F997_RS15135 or WP_003652284.1 or F997_RS16615 or F997_RS16825 or WP_003655110.1

59. glycerol-3-phosphate acyltransferase (C16:1), EC 2.3.1.15
   Glycerol 3-phosphate + cis-hexadec-9-enoyl-[acyl-carrier protein] (n-C16:1) -> 1-hexadec-9-enoyl-sn-glycerol 3-phosphate + acyl carrier protein  (cytosol)
   Genes: F997_RS02040

60. 1-hexadec-7-enoyl-sn-glycerol 3-phosphate O-acyltransferase (n-C16:1), EC 2.3.1.51
   1-hexadec-9-enoyl-sn-glycerol 3-phosphate + cis-hexadec-9-enoyl-[acyl-carrier protein] (n-C16:1) -> acyl carrier protein + 1,2-dihexadec-9-enoyl-sn-glycerol 3-phosphate  (cytosol)
   Genes: F997_RS01315 or F997_RS00155

61. CDP-diacylglycerol synthetase (n-C16:1), EC 2.7.7.41
   CTP + H+ + 1,2-dihexadec-9-enoyl-sn-glycerol 3-phosphate -> CDP-1,2-dihexadec-9-enoylglycerol + Diphosphate  (cytosol)
   Genes: F997_RS14795 or WP_003652182.1

62. Phosphatidylglycerol synthase (n-C16:1), EC 2.7.8.5
   CDP-1,2-dihexadec-9-enoylglycerol + Glycerol 3-phosphate -> CMP + H+ + Phosphatidylglycerophosphate (dihexadec-9-enoyl, n-C16:1)  (cytosol)
   Genes: F997_RS05755 or pgsA

63. phosphatidylglycerol phosphate phosphatase (n-C16:1), EC 3.1.3.27
   H2O + Phosphatidylglycerophosphate (dihexadec-9-enoyl, n-C16:1) -> Phosphatidylglycerol (dihexadec-9-enoyl, n-C16:1) + phosphate  (cytosol)
   Genes: WP_004640104.1 or F997_RS03675

64. Phosphatidylserine syntase (n-C16:1), EC 2.7.8.8
   CDP-1,2-dihexadec-9-enoylglycerol + L-serine -> CMP + H+ + phosphatidylserine (dihexadec-9-enoyl, n-C16:1)  (cytosol)
   Genes: F997_RS01670 or WP_004639460.1

65. Phosphatidylserine decarboxylase (n-C16:1), EC 4.1.1.65
   H+ + phosphatidylserine (dihexadec-9-enoyl, n-C16:1) -> CO2 + phosphatidylethanolamine (dihexadec-9enoyl, n-C16:1)  (cytosol)
   Genes: F997_RS03610 or WP_004640081.1

66. Lysophospholipase L1 (2-acylglycerophosphotidate, n-C16:1), EC 3.1.1.5
   1-hexadec-9-enoyl-sn-glycerol 3-phosphate + H2O -> Glycerol 3-phosphate + H+ + Hexadecenoate (n-C16:1)  (cytosol)
   Genes: WP_003652284.1 or F997_RS15135 or F997_RS15445 or WP_003655110.1 or F997_RS16615 or F997_RS16825

67. glycerol-3-phosphate acyltransferase (C18:0), EC 2.3.1.15
   Glycerol 3-phosphate + Octadecanoyl-ACP (n-C18:0ACP) -> 1-octadecanoyl-sn-glycerol 3-phosphate + acyl carrier protein  (cytosol)
   Genes: F997_RS02040

68. stearoyl-1-acylglycerol-3-phosphate O-acyltransferase, EC 2.3.1.51
   1-octadecanoyl-sn-glycerol 3-phosphate + Stearoyl-CoA (n-C18:0CoA) -> CoA + 1,2-dioctadecanoyl-sn-glycerol 3-phosphate  (cytosol)
   Genes: F997_RS00155 or F997_RS01315

69. CDP-diacylglycerol synthetase (n-C18:0), EC 2.7.7.41
   CTP + H+ + 1,2-dioctadecanoyl-sn-glycerol 3-phosphate -> CDP-1,2-dioctadecanoylglycerol + Diphosphate  (cytosol)
   Genes: F997_RS14795 or WP_003652182.1

70. Phosphatidylglycerol synthase (n-C18:0), EC 2.7.8.5
   CDP-1,2-dioctadecanoylglycerol + Glycerol 3-phosphate -> CMP + H+ + Phosphatidylglycerophosphate (dioctadecanoyl, n-C18:0)  (cytosol)
   Genes: pgsA or F997_RS05755

71. phosphatidylglycerol phosphate phosphatase (n-C18:0), EC 3.1.3.27
   H2O + Phosphatidylglycerophosphate (dioctadecanoyl, n-C18:0) -> Phosphatidylglycerol (dioctadecanoyl, n-C18:0) + phosphate  (cytosol)
   Genes: WP_004640104.1 or F997_RS03675

72. Phosphatidylserine syntase (n-C18:0), EC 2.7.8.8
   CDP-1,2-dioctadecanoylglycerol + L-serine -> CMP + H+ + phosphatidylserine (dioctadecanoyl, n-C18:0)  (cytosol)
   Genes: F997_RS01670 or WP_004639460.1

73. Phosphatidylserine decarboxylase (n-C18:0), EC 4.1.1.65
   H+ + phosphatidylserine (dioctadecanoyl, n-C18:0) -> CO2 + phosphatidylethanolamine (dioctadecanoyl, n-C18:0)  (cytosol)
   Genes: WP_004640081.1 or F997_RS03610

74. 1-octadecanoyl-sn-glycerol 3-phosphate O-acyltransferase (n-C18:0), EC 2.3.1.51
   1-octadecanoyl-sn-glycerol 3-phosphate + Octadecanoyl-ACP (n-C18:0ACP) -> acyl carrier protein + 1,2-dioctadecanoyl-sn-glycerol 3-phosphate  (cytosol)
   Genes: F997_RS00155 or F997_RS01315

75. Lysophospholipase L1 (2-acylglycerophosphotidate, n-C18:0), EC 3.1.1.5
   1-octadecanoyl-sn-glycerol 3-phosphate + H2O -> Glycerol 3-phosphate + H+ + octadecanoate (n-C18:0)  (cytosol)
   Genes: WP_003652284.1 or F997_RS15135 or F997_RS15445 or WP_003655110.1 or F997_RS16825 or F997_RS16615

76. glycerol-3-phosphate acyltransferase (C18:1), EC 2.3.1.15
   Glycerol 3-phosphate + cis-octadec-11-enoyl-[acyl-carrier protein] (n-C18:1) -> 1-octadec-11-enoyl-sn-glycerol 3-phosphate + acyl carrier protein  (cytosol)
   Genes: F997_RS02040

77. 1-octadec-7-enoyl-sn-glycerol 3-phosphate O-acyltransferase (n-C18:1), EC 2.3.1.51
   1-octadec-11-enoyl-sn-glycerol 3-phosphate + cis-octadec-11-enoyl-[acyl-carrier protein] (n-C18:1) -> acyl carrier protein + 1,2-dioctadec-11-enoyl-sn-glycerol 3-phosphate  (cytosol)
   Genes: F997_RS00155 or F997_RS01315

78. CDP-diacylglycerol synthetase (n-C18:1), EC 2.7.7.41
   CTP + H+ + 1,2-dioctadec-11-enoyl-sn-glycerol 3-phosphate -> CDP-1,2-dioctadec-11-enoylglycerol + Diphosphate  (cytosol)
   Genes: F997_RS14795 or WP_003652182.1

79. Phosphatidylglycerol synthase (n-C18:1), EC 2.7.8.5
   CDP-1,2-dioctadec-11-enoylglycerol + Glycerol 3-phosphate -> CMP + H+ + Phosphatidylglycerophosphate (dioctadec-11-enoyl, n-C18:1)  (cytosol)
   Genes: pgsA or F997_RS05755

80. phosphatidylglycerol phosphate phosphatase (n-C18:1), EC 3.1.3.27
   H2O + Phosphatidylglycerophosphate (dioctadec-11-enoyl, n-C18:1) -> Phosphatidylglycerol (dioctadec-11-enoyl, n-C18:1) + phosphate  (cytosol)
   Genes: WP_004640104.1 or F997_RS03675

81. Phosphatidylserine syntase (n-C18:1), EC 2.7.8.8
   CDP-1,2-dioctadec-11-enoylglycerol + L-serine -> CMP + H+ + phosphatidylserine (dioctadec-11-enoyl, n-C18:1)  (cytosol)
   Genes: F997_RS01670 or WP_004639460.1

82. Phosphatidylserine decarboxylase (n-C18:1), EC 4.1.1.65
   H+ + phosphatidylserine (dioctadec-11-enoyl, n-C18:1) -> CO2 + phosphatidylethanolamine (dioctadec-11-enoyl, n-C18:1)  (cytosol)
   Genes: WP_004640081.1 or F997_RS03610

83. Lysophospholipase L1 (2-acylglycerophosphotidate, n-C18:1), EC 3.1.1.5
   1-octadec-11-enoyl-sn-glycerol 3-phosphate + H2O -> Glycerol 3-phosphate + H+ + octadecenoate (n-C18:1)  (cytosol)
   Genes: F997_RS15135 or F997_RS15445 or WP_003652284.1 or F997_RS16825 or F997_RS16615 or WP_003655110.1

84. anteisopentadecanoyl-glycerol-3-phosphate O-acyltransferase, EC 2.3.1.15
   fa4coa,Anteiso-C15:0 CoA Anteisopentadecanoyl-CoA + Glycerol 3-phosphate + H+ -> 1-anteisopentadecanoyl-sn-glycerol 3-phosphate (12-methyl-tetradecanoyl, anteiso-C15) + CoA  (cytosol)
   Genes: F997_RS02040

85. anteisopentadecanoyl-1-acylglycerol-3-phosphate O-acyltransferase, EC 2.3.1.51
   1-anteisopentadecanoyl-sn-glycerol 3-phosphate (12-methyl-tetradecanoyl, anteiso-C15) + fa4coa,Anteiso-C15:0 CoA Anteisopentadecanoyl-CoA -> CoA + H+ + 1,2-dianteisopentadecanoyl-sn-glycerol 3-phosphate (12-methyl-tetradecanoyl, anteiso-C15)  (cytosol)
   Genes: F997_RS01315 or F997_RS00155

86. anteisopentadecanoyl-phosphatidate cytidylyltransferase, EC 2.7.7.41
   CTP + H+ + 1,2-dianteisopentadecanoyl-sn-glycerol 3-phosphate (12-methyl-tetradecanoyl, anteiso-C15) -> CDP-1,2-dianteisopentadecanoylglycerol (12-methyl-tetradecanoyl, anteiso-C15) + Diphosphate  (cytosol)
   Genes: F997_RS14795 or WP_003652182.1

87. anteisopentadecanoyl-CDPdiacylglycerolsn-glycerol-3-phosphate 3-phosphatidyltransferase, EC 2.7.8.5
   CDP-1,2-dianteisopentadecanoylglycerol (12-methyl-tetradecanoyl, anteiso-C15) + Glycerol 3-phosphate -> CMP + H+ + Phosphatidylglycerophosphate (12-methyl-tetradecanoyl, anteiso-C15)  (cytosol)
   Genes: pgsA or F997_RS05755

88. anteisopentadecanoyl-Phosphatidylglycerophosphate phosphohydrolase, EC 3.1.3.27
   H2O + Phosphatidylglycerophosphate (12-methyl-tetradecanoyl, anteiso-C15) -> Phosphatidylglycerol (12-methyl-tetradecanoyl, anteiso-C15) + phosphate  (cytosol)
   Genes: F997_RS03675 or WP_004640104.1

89. anteisopentadecanoyl-CDPdiacylglycerol-serine O-phosphatidyltransferase, EC 2.7.8.8
   CDP-1,2-dianteisopentadecanoylglycerol (12-methyl-tetradecanoyl, anteiso-C15) + L-serine -> CMP + H+ + Phosphatidylserine (12-methyl-tetradecanoyl, anteiso-C15)  (cytosol)
   Genes: WP_004639460.1 or F997_RS01670

90. anteisopentadecanoyl-phosphatidylserine decarboxylase, EC 4.1.1.65
   H+ + Phosphatidylserine (12-methyl-tetradecanoyl, anteiso-C15) -> CO2 + Phosphatidylethanolamine (12-methyl-tetradecanoyl, anteiso-C15)  (cytosol)
   Genes: WP_004640081.1 or F997_RS03610

91. anteisoheptadecanoyl-glycerol-3-phosphate O-acyltransferase, EC 2.3.1.15
   fa12coa,Anteiso-C17:0 CoA Anteisoheptadecanoyl-CoA + Glycerol 3-phosphate -> 1-anteisoheptadecanoyl-sn-glycerol 3-phosphate (14-methyl-hexadecanoyl, anteiso-C17) + CoA  (cytosol)
   Genes: F997_RS02040

92. anteisoheptadecanoyl-1-acylglycerol-3-phosphate O-acyltransferase, EC 2.3.1.51
   1-anteisoheptadecanoyl-sn-glycerol 3-phosphate (14-methyl-hexadecanoyl, anteiso-C17) + fa12coa,Anteiso-C17:0 CoA Anteisoheptadecanoyl-CoA -> CoA + 1,2-dianteisoheptadecanoyl-sn-glycerol 3-phosphate (14-methyl-hexadecanoyl, anteiso-C17)  (cytosol)
   Genes: F997_RS00155 or F997_RS01315

93. anteisoheptadecanoyl-phosphatidate cytidylyltransferase, EC 2.7.7.41
   CTP + H+ + 1,2-dianteisoheptadecanoyl-sn-glycerol 3-phosphate (14-methyl-hexadecanoyl, anteiso-C17) -> CDP-1,2-dianteisoheptadecanoylglycerol (14-methyl-hexadecanoyl, anteiso-C17) + Diphosphate  (cytosol)
   Genes: WP_003652182.1 or F997_RS14795

94. anteisoheptadecanoyl-CDPdiacylglycerolsn-glycerol-3-phosphate 3-phosphatidyltransferase, EC 2.7.8.5
   CDP-1,2-dianteisoheptadecanoylglycerol (14-methyl-hexadecanoyl, anteiso-C17) + Glycerol 3-phosphate -> CMP + H+ + Phosphatidylglycerophosphate (14-methyl-hexadecanoyl, anteiso-C17)  (cytosol)
   Genes: F997_RS05755 or pgsA

95. anteisoheptadecanoyl-Phosphatidylglycerophosphate phosphohydrolase, EC 3.1.3.27
   H2O + Phosphatidylglycerophosphate (14-methyl-hexadecanoyl, anteiso-C17) -> Phosphatidylglycerol (14-methyl-hexadecanoyl, anteiso-C17) + phosphate  (cytosol)
   Genes: WP_004640104.1 or F997_RS03675

96. anteisoheptadecanoyl-CDPdiacylglycerol-serine O-phosphatidyltransferase, EC 2.7.8.8
   CDP-1,2-dianteisoheptadecanoylglycerol (14-methyl-hexadecanoyl, anteiso-C17) + L-serine -> CMP + H+ + Phosphatidylserine (14-methyl-hexadecanoyl, anteiso-C17)  (cytosol)
   Genes: F997_RS01670 or WP_004639460.1

97. anteisoheptadecanoyl-phosphatidylserine decarboxylase, EC 4.1.1.65
   H+ + Phosphatidylserine (14-methyl-hexadecanoyl, anteiso-C17) -> CO2 + Phosphatidylethanolamine (14-methyl-hexadecanoyl, anteiso-C17)  (cytosol)
   Genes: WP_004640081.1 or F997_RS03610

98. isotetradecanoyl-glycerol-3-phosphate O-acyltransferase, EC 2.3.1.15
   Glycerol 3-phosphate + H+ + fa1coa,Iso-C14:0 CoA Isotetradecanoyl-CoA -> 1-isotetradecanoyl-sn-glycerol 3-phosphate (12-methyl-tridecanoyl, iso-C14) + CoA  (cytosol)
   Genes: F997_RS02040

99. isotetradecanoyl-1-acylglycerol-3-phosphate O-acyltransferase, EC 2.3.1.51
   1-isotetradecanoyl-sn-glycerol 3-phosphate (12-methyl-tridecanoyl, iso-C14) + fa1coa,Iso-C14:0 CoA Isotetradecanoyl-CoA -> CoA + H+ + 1,2-diisotetradecanoyl-sn-glycerol 3-phosphate (12-methyl-tridecanoyl, iso-C14)  (cytosol)
   Genes: F997_RS01315 or F997_RS00155

100. isotetradecanoyl-phosphatidate cytidylyltransferase, EC 2.7.7.41
   CTP + H+ + 1,2-diisotetradecanoyl-sn-glycerol 3-phosphate (12-methyl-tridecanoyl, iso-C14) -> CDP-1,2-diisotetradecanoylglycerol (12-methyl-tridecanoyl, iso-C14) + Diphosphate  (cytosol)
   Genes: F997_RS14795 or WP_003652182.1

101. isotetradecanoyl-CDPdiacylglycerolsn-glycerol-3-phosphate 3-phosphatidyltransferase, EC 2.7.8.5
   CDP-1,2-diisotetradecanoylglycerol (12-methyl-tridecanoyl, iso-C14) + Glycerol 3-phosphate -> CMP + H+ + Phosphatidylglycerophosphate (12-methyltridecanoyl, iso-C14)  (cytosol)
   Genes: pgsA or F997_RS05755

Subsystem: Glycerophospholipid metabolism